Cardiolipin Biosynthesis CL(a-13:0/i-13:0/i-17:0/i-17:0)[rac] (SMP0556841)

Organism: Bos taurus
Category: Metabolite Pathway / Metabolic
Propagated by homology from SMP0379702

Description
Cardiolipin (CL) is an important component of the inner mitochondrial membrane where it constitutes about 20% of the total lipid composition. It is essential for the optimal function of numerous enzymes that are involved in mitochondrial energy metabolism (Wikipedia). Cardiolipin biosynthesis occurs mainly in the mitochondria, but there also exists an alternative synthesis route for CDP-diacylglycerol that takes place in the endoplasmic reticulum. This second route may supplement this pathway. All membrane-localized enzymes are coloured dark green in the image. First, dihydroxyacetone phosphate (or glycerone phosphate) from glycolysis is used by the cytosolic enzyme glycerol-3-phosphate dehydrogenase [NAD(+)] to synthesize sn-glycerol 3-phosphate. Second, the mitochondrial outer membrane enzyme glycerol-3-phosphate acyltransferase esterifies an acyl-group to the sn-1 position of sn-glycerol 3-phosphate to form 1-acyl-sn-glycerol 3-phosphate (lysophosphatidic acid or LPA). Third, the enzyme 1-acyl-sn-glycerol-3-phosphate acyltransferase converts LPA into phosphatidic acid (PA or 1,2-diacyl-sn-glycerol 3-phosphate) by esterifying an acyl-group to the sn-2 position of the glycerol backbone. PA is then transferred to the inner mitochondrial membrane to continue cardiolipin synthesis. Fourth, magnesium-dependent phosphatidate cytidylyltransferase catalyzes the conversion of PA into CDP-diacylglycerol. Fifth, CDP-diacylglycerol--glycerol-3-phosphate 3-phosphatidyltransferase synthesizes phosphatidylglycerophosphate (PGP). Sixth, phosphatidylglycerophosphatase and protein-tyrosine phosphatase dephosphorylates PGP to form phosphatidylglycerol (PG). Last, cardiolipin synthase catalyzes the synthesis of cardiolipin by transferring a phosphatidyl group from a second CDP-diacylglycerol to PG. It requires a divalent metal cation cofactor.

Reactions among these elements
1. Dihydroxyacetone phosphate + NADH => Glycerol 3-phosphate + NAD; catalysed by Glycerol-3-phosphate dehydrogenase [NAD(+)], cytoplasmic (GPD1)
2. Anteisotridecanoyl-CoA + Glycerol 3-phosphate => Coenzyme A + LysoPA(a-13:0/0:0); catalysed by Glycerol-3-phosphate acyltransferase
3. LysoPA(a-13:0/0:0) + Isotridecanoyl-CoA => PA(a-13:0/i-13:0) + Coenzyme A; catalysed by 1-Acyl-sn-glycerol-3-phosphate acyltransferase epsilon
4. Cytidine triphosphate + PA(a-13:0/i-13:0) => Pyrophosphate + CDP-DG(a-13:0/i-13:0); catalysed by Phosphatidate cytidylyltransferase 2
5. CDP-DG(a-13:0/i-13:0) + Glycerol 3-phosphate => PGP(a-13:0/i-13:0) + Cytidine monophosphate; catalysed by CDP-diacylglycerol--glycerol-3-phosphate 3-phosphatidyltransferase, mitochondrial

Proteins
Glycerol-3-phosphate dehydrogenase [NAD(+)], cytoplasmic (GPD1, Q5EA88); Glycerol-3-phosphate dehydrogenase [NAD(+)], cytoplasmic (GPD1, Q2HJE6); Phosphatidate cytidylyltransferase 2 (CDS2, A0JNC1); CDP-diacylglycerol--glycerol-3-phosphate 3-phosphatidyltransferase, mitochondrial (PGS1, Q2KJ28); Glycerol-3-phosphate acyltransferase; 1-Acyl-sn-glycerol-3-phosphate acyltransferase epsilon; Phosphatidylglycerophosphatase and protein-tyrosine phosphatase 1; Cardiolipin synthase

Genes in the diagram
GPAM, AGPAT4, PTPMT1, CRLS1

Metabolites
Anteisotridecanoyl-CoA; CDP-DG(a-13:0/i-13:0); CDP-DG(i-17:0/i-17:0); Coenzyme A; Cytidine monophosphate; Cytidine triphosphate; Dihydroxyacetone phosphate; Glycerol 3-phosphate; Hydrogen Ion; Isotridecanoyl-CoA; LysoPA(a-13:0/0:0); NAD; NADH; PA(a-13:0/i-13:0); PG(16:0/16:0); PGP(a-13:0/i-13:0); Phosphate; Pyrophosphate; Water

References
PMID 16305752, PMID 16276094, PMID 19393038